A KEGG organism pathway
Organism: Alteromonas sp. Mac1 (Prokaryotes > Bacteria > other Gammaproteobacteria > Alteromonas)
The steps and any description are KEGG's general ones. This genome's genes are matched to them by orthology.

Reaction sequence 1
1. L-Tyrosine <=> 3-(4-Hydroxyphenyl)pyruvate. L-Tyrosine + 2-Oxoglutarate <=> 3-(4-Hydroxyphenyl)pyruvate + L-Glutamate (R00734, EC 2.6.1.1, 2.6.1.9). Catalysed by aspartate aminotransferase: AV939_06180; histidinol-phosphate aminotransferase: AV939_11445, AV939_12735, AV939_16720.
2. 3-(4-Hydroxyphenyl)pyruvate => Homogentisate. 3-(4-Hydroxyphenyl)pyruvate + Oxygen <=> Homogentisate + CO2 (R02521, EC 1.13.11.27). Catalysed by 4-hydroxyphenylpyruvate dioxygenase: AV939_07815.
3. Homogentisate => 4-Maleylacetoacetate. Homogentisate + Oxygen <=> 4-Maleylacetoacetate (R02519, EC 1.13.11.5). Catalysed by homogentisate 1,2-dioxygenase: AV939_07810.
4. 4-Maleylacetoacetate <=> 4-Fumarylacetoacetate (R03181, EC 5.2.1.2). Catalysed by maleylacetoacetate isomerase: AV939_09695.
5. 4-Fumarylacetoacetate => Acetoacetate + Fumarate. Acetoacetate + Fumarate <=> 4-Fumarylacetoacetate + H2O (R01364, EC 3.7.1.2). Catalysed by fumarylacetoacetate (FAA) hydrolase: AV939_09700.

Further reactions
- Succinate semialdehyde => Succinate. Succinate semialdehyde + NAD+ + H2O <=> Succinate + NADH + H+ (R00713, EC 1.2.1.16). Catalysed by succinate-semialdehyde dehydrogenase / glutarate-semialdehyde dehydrogenase: AV939_19355.
- Succinate semialdehyde => Succinate. Succinate semialdehyde + NADP+ + H2O <=> Succinate + NADPH + H+ (R00714, EC 1.2.1.16, 1.2.1.79). Catalysed by succinate-semialdehyde dehydrogenase / glutarate-semialdehyde dehydrogenase: AV939_19355.
- 3,4-Dihydroxyphenylethyleneglycol <=> 3,4-Dihydroxymandelaldehyde. 3,4-Dihydroxyphenylethyleneglycol + NAD+ <=> 3,4-Dihydroxymandelaldehyde + NADH + H+ (R04880, EC 1.1.1.1). Catalysed by S-(hydroxymethyl)glutathione dehydrogenase / alcohol dehydrogenase: AV939_15560.

The pathway described above: Tyrosine metabolism - Alteromonas sp. Mac1
KEGG pathway ale00350
Class: Metabolism > Amino acid metabolism
